One subsystem of AGORA2 Fusobacterium nucleatum subsp nucleatum ATCC 25586, a genome-scale metabolic model of Fusobacterium nucleatum subsp nucleatum ATCC 25586, version 2.01: 6 reactions and 7 genes.

1. glutaminase, EC 1.4.1.13, 1.4.7.1, 3.5.1.2, 3.5.1.38, 4.3.3.6, 6.3.4.2, 6.3.5.2, 6.3.5.4, 6.3.5.5
   L-glutamine + H2O -> L-glutamate + Ammonium  (cytosol)
   Genes: 190304.8.1958.peg

2. L-Alanine Transaminase, EC 2.6.1.2
   2-Oxoglutarate + L-alanine <-> L-glutamate + Pyruvate  (cytosol)
   Genes: 190304.8.1717.peg or 190304.8.1718.peg

3. Glutamate Decarboxylase, EC 4.1.1.15
   L-glutamate + H+ -> 4-Aminobutanoate + CO2  (cytosol)
   Genes: g.191.peg.728

4. glutamate dehydrogenase (NAD), EC 1.4.1.4
   L-glutamate + H2O + NAD+ -> 2-Oxoglutarate + H+ + NADH + Ammonium  (cytosol)
   Genes: 190304.8.1058_6.peg

5. glutamate dehydrogenase (NADP), EC 1.4.1.4
   L-glutamate + H2O + NADP+ <-> 2-Oxoglutarate + H+ + NADPH + Ammonium  (cytosol)
   Genes: 190304.8.1058_2.peg

6. glutamate racemase, EC 5.1.1.3
   D-Glutamate <-> L-glutamate  (cytosol)
   Genes: 190304.8.1726.peg

Genes: 190304.8.1717.peg, 190304.8.1718.peg, g.191.peg.728, 190304.8.1058_6.peg, 190304.8.1058_2.peg, 190304.8.1958.peg, 190304.8.1726.peg

Subsystem: Glutamate metabolism